carveme_com (YunliEricHsieh/IMIC): Transport (part 28 of 31)
Organism: an organism or community that the file does not name
6352 reactions and 5093 genes.
The model file names no subsystems; reactions are grouped by the subsystem or pathway that their identifiers have in BiGG, VMH, KEGG or MetaCyc, so a group may be only a fragment of its pathway.

5674. MNXR189550_e10
   MNXM1106044 [extracellular space] + H2O [cytosol_10] + MNXM3 [cytosol_10] -> MNXM1 [cytosol_10] + MNXM40333 [cytosol_10] + MNXM9 [cytosol_10] + MNXM1106044 [cytosol_10]
   Genes: HLX51_09345 or HLX51_14290 or HLX51_14300 or HLX51_14715 or (HLX51_09345 and HLX51_09350) or (HLX51_09345 and HLX51_09355) or (HLX51_14710 and HLX51_14725) or (HLX51_09345 and HLX51_09350 and HLX51_09355)

5675. MNXR101741_e10
   Methanesulfonate [extracellular space] + H2O [cytosol_10] + MNXM3 [cytosol_10] -> MNXM1 [cytosol_10] + MNXM40333 [cytosol_10] + MNXM9 [cytosol_10] + MNXM1485 [cytosol_10]
   Genes: HLX51_10175 or HLX51_11575

5676. MNXR159762_e10
   Sodium [extracellular space] + H2O [cytosol_10] + MNXM3 [cytosol_10] -> MNXM1 [cytosol_10] + MNXM27 [cytosol_10] + MNXM40333 [cytosol_10] + MNXM9 [cytosol_10]
   Genes: HLX51_08830

5677. MNXR102304_e10
   H2O [cytosol_10] + MNXM3 [cytosol_10] + MNXM90509 [cytosol_10] -> 1,2-didodecanoyl-sn-glycerol 3-phosphate [extracellular space] + MNXM1 [cytosol_10] + MNXM40333 [cytosol_10] + MNXM9 [cytosol_10]
   Genes: HLX51_03330 or HLX51_06135

5678. MNXR145876_e10
   H2O [cytosol_10] + MNXM3 [cytosol_10] + MNXM737414 [cytosol_10] -> 1,2-ditetradecanoyl-sn-glycerol 3-phosphate [extracellular space] + MNXM1 [cytosol_10] + MNXM40333 [cytosol_10] + MNXM9 [cytosol_10]
   Genes: HLX51_03330 or HLX51_06135

5679. MNXR102306_e10
   H2O [cytosol_10] + MNXM3 [cytosol_10] + MNXM90512 [cytosol_10] -> 1,2-ditetradec-7-enoyl-sn-glycerol 3-phosphate [extracellular space] + MNXM1 [cytosol_10] + MNXM40333 [cytosol_10] + MNXM9 [cytosol_10]
   Genes: HLX51_03325 or HLX51_03330 or HLX51_06135

5680. MNXR145879_e10
   H2O [cytosol_10] + MNXM3 [cytosol_10] + MNXM731668 [cytosol_10] -> 1,2-dihexadecanoyl-sn-glycerol 3-phosphate [extracellular space] + MNXM1 [cytosol_10] + MNXM40333 [cytosol_10] + MNXM9 [cytosol_10]
   Genes: HLX51_03325 or HLX51_03330 or HLX51_06135

5681. MNXR102308_e10
   H2O [cytosol_10] + MNXM3 [cytosol_10] + MNXM90510 [cytosol_10] -> 1,2-dihexadec-9-enoyl-sn-glycerol 3-phosphate [extracellular space] + MNXM1 [cytosol_10] + MNXM40333 [cytosol_10] + MNXM9 [cytosol_10]
   Genes: HLX51_09645

5682. MNXR102441_e10
   H2O [cytosol_10] + MNXM3 [cytosol_10] + MNXM733471 [cytosol_10] -> Phosphatidylethanolamine (didodecanoyl, n-C12:0) [extracellular space] + MNXM1 [cytosol_10] + MNXM40333 [cytosol_10] + MNXM9 [cytosol_10]
   Genes: HLX51_03325 or HLX51_03330 or HLX51_06135

5683. MNXR102442_e10
   H2O [cytosol_10] + MNXM3 [cytosol_10] + MNXM733473 [cytosol_10] -> MNXM733473 [extracellular space] + MNXM1 [cytosol_10] + MNXM40333 [cytosol_10] + MNXM9 [cytosol_10]
   Genes: HLX51_03325 or HLX51_03330 or HLX51_06135

5684. MNXR102443_e10
   H2O [cytosol_10] + MNXM3 [cytosol_10] + MNXM3693 [cytosol_10] -> Phosphatidylethanolamine (ditetradec-7-enoyl, n-C14:1) [extracellular space] + MNXM1 [cytosol_10] + MNXM40333 [cytosol_10] + MNXM9 [cytosol_10]
   Genes: HLX51_03325 or HLX51_03330 or HLX51_06135

5685. MNXR102444_e10
   H2O [cytosol_10] + MNXM3 [cytosol_10] + MNXM32178 [cytosol_10] -> MNXM32178 [extracellular space] + MNXM1 [cytosol_10] + MNXM40333 [cytosol_10] + MNXM9 [cytosol_10]
   Genes: HLX51_03325 or HLX51_03330 or HLX51_06135

5686. MNXR102445_e10
   H2O [cytosol_10] + MNXM3 [cytosol_10] + MNXM739592 [cytosol_10] -> Phosphatidylethanolamine (dihexadec-9enoyl, n-C16:1) [extracellular space] + MNXM1 [cytosol_10] + MNXM40333 [cytosol_10] + MNXM9 [cytosol_10]
   Genes: HLX51_03325 or HLX51_03330 or HLX51_06135

5687. MNXR145933_e10
   H2O [cytosol_10] + MNXM3 [cytosol_10] + MNXM733922 [cytosol_10] -> MNXM733922 [extracellular space] + MNXM1 [cytosol_10] + MNXM40333 [cytosol_10] + MNXM9 [cytosol_10]
   Genes: HLX51_03325 or HLX51_03330 or HLX51_06135

5688. MNXR102459_e10
   H2O [cytosol_10] + MNXM3 [cytosol_10] + MNXM2150 [cytosol_10] -> MNXM2150 [extracellular space] + MNXM1 [cytosol_10] + MNXM40333 [cytosol_10] + MNXM9 [cytosol_10]
   Genes: HLX51_13495

5689. MNXR160492_e10
   H2O [cytosol_10] + MNXM3 [cytosol_10] + MNXM1093929 [cytosol_10] -> MNXM1093929 [extracellular space] + MNXM1 [cytosol_10] + MNXM40333 [cytosol_10] + MNXM9 [cytosol_10]
   Genes: HLX51_07485

5690. MNXR102516_e10
   H2O [cytosol_10] + MNXM3 [cytosol_10] + MNXM1771 [cytosol_10] -> Phosphatidylglycerol (didodecanoyl, n-C12:0) [extracellular space] + MNXM1 [cytosol_10] + MNXM40333 [cytosol_10] + MNXM9 [cytosol_10]
   Genes: HLX51_03325 or HLX51_03330 or HLX51_06135

5691. MNXR102517_e10
   H2O [cytosol_10] + MNXM3 [cytosol_10] + MNXM737417 [cytosol_10] -> Phosphatidylglycerol (ditetradecanoyl, n-C14:0) [extracellular space] + MNXM1 [cytosol_10] + MNXM40333 [cytosol_10] + MNXM9 [cytosol_10]
   Genes: HLX51_03325 or HLX51_03330 or HLX51_06135

5692. MNXR102518_e10
   H2O [cytosol_10] + MNXM3 [cytosol_10] + MNXM2029 [cytosol_10] -> Phosphatidylglycerol (ditetradec-7-enoyl, n-C14:1) [extracellular space] + MNXM1 [cytosol_10] + MNXM40333 [cytosol_10] + MNXM9 [cytosol_10]
   Genes: HLX51_03325 or HLX51_03330 or HLX51_06135

5693. MNXR145954_e10
   H2O [cytosol_10] + MNXM3 [cytosol_10] + MNXM734041 [cytosol_10] -> Phosphatidylglycerol (dihexadecanoyl, n-C16:0) [extracellular space] + MNXM1 [cytosol_10] + MNXM40333 [cytosol_10] + MNXM9 [cytosol_10]
   Genes: HLX51_03325 or HLX51_03330 or HLX51_06135

5694. MNXR145956_e10
   H2O [cytosol_10] + MNXM3 [cytosol_10] + MNXM739991 [cytosol_10] -> Phosphatidylglycerol (dihexadec-9-enoyl, n-C16:1) [extracellular space] + MNXM1 [cytosol_10] + MNXM40333 [cytosol_10] + MNXM9 [cytosol_10]
   Genes: HLX51_03325 or HLX51_03330 or HLX51_06135

5695. MNXR145958_e10
   H2O [cytosol_10] + MNXM3 [cytosol_10] + MNXM737492 [cytosol_10] -> Phosphatidylglycerol (dioctadecanoyl, n-C18:0) [extracellular space] + MNXM1 [cytosol_10] + MNXM40333 [cytosol_10] + MNXM9 [cytosol_10]
   Genes: HLX51_03325 or HLX51_03330 or HLX51_06135

5696. MNXR102524_e10
   H2O [cytosol_10] + MNXM3 [cytosol_10] + MNXM731815 [cytosol_10] -> Phosphatidylglycerol (dioctadec-11-enoyl, n-C18:1) [extracellular space] + MNXM1 [cytosol_10] + MNXM40333 [cytosol_10] + MNXM9 [cytosol_10]
   Genes: HLX51_09820

5697. MNXR102550_e10
   H2O [cytosol_10] + MNXM3 [cytosol_10] + MNXM5266 [cytosol_10] -> Phosphatidylglycerophosphate (didodecanoyl, n-C12:0) [extracellular space] + MNXM1 [cytosol_10] + MNXM40333 [cytosol_10] + MNXM9 [cytosol_10]
   Genes: HLX51_03325 or HLX51_03330 or HLX51_06135

5698. MNXR102551_e10
   H2O [cytosol_10] + MNXM3 [cytosol_10] + MNXM5272 [cytosol_10] -> Phosphatidylglycerophosphate (ditetradecanoyl, n-C14:0) [extracellular space] + MNXM1 [cytosol_10] + MNXM40333 [cytosol_10] + MNXM9 [cytosol_10]
   Genes: HLX51_03325 or HLX51_03330 or HLX51_06135

5699. MNXR102552_e10
   H2O [cytosol_10] + MNXM3 [cytosol_10] + MNXM5271 [cytosol_10] -> MNXM5271 [extracellular space] + MNXM1 [cytosol_10] + MNXM40333 [cytosol_10] + MNXM9 [cytosol_10]
   Genes: HLX51_03325 or HLX51_03330 or HLX51_06135

5700. MNXR145974_e10
   H2O [cytosol_10] + MNXM3 [cytosol_10] + MNXM734044 [cytosol_10] -> Phosphatidylglycerophosphate (dihexadecanoyl, n-C16:0) [extracellular space] + MNXM1 [cytosol_10] + MNXM40333 [cytosol_10] + MNXM9 [cytosol_10]
   Genes: HLX51_03325 or HLX51_03330 or HLX51_06135

5701. MNXR145976_e10
   H2O [cytosol_10] + MNXM3 [cytosol_10] + MNXM739994 [cytosol_10] -> Phosphatidylglycerophosphate (dihexadec-9-enoyl, n-C16:1) [extracellular space] + MNXM1 [cytosol_10] + MNXM40333 [cytosol_10] + MNXM9 [cytosol_10]

5702. MNXR123979_e10
   L-Phenylalanine [extracellular space] + H2O [cytosol_10] + MNXM3 [cytosol_10] -> MNXM1 [cytosol_10] + MNXM40333 [cytosol_10] + MNXM9 [cytosol_10] + MNXM741664 [cytosol_10]

5703. MNXR102870_e10
   Phosphate [extracellular space] + H2O [cytosol_10] + MNXM3 [cytosol_10] -> MNXM1 [cytosol_10] + MNXM40333 [cytosol_10] + 2 MNXM9 [cytosol_10]
   Genes: HLX51_09720

5704. MNXR103092_e10
   H+ [extracellular space] + Propionate (n-C3:0) [extracellular space] -> MNXM1 [cytosol_10] + MNXM1094052 [cytosol_10]
   Genes: HLX51_09645 or HLX51_12400

5705. MNXR103093_e10
   Propionate (n-C3:0) [extracellular space] + Sodium [extracellular space] -> MNXM27 [cytosol_10] + MNXM1094052 [cytosol_10]
   Genes: HLX51_07370

5706. MNXR146130_e10
   L-Prolinylglycine [extracellular space] + H2O [cytosol_10] + MNXM3 [cytosol_10] -> MNXM1 [cytosol_10] + MNXM40333 [cytosol_10] + MNXM9 [cytosol_10] + MNXM739962 [cytosol_10]

5707. MNXR104256_e10
   Salmochelin-S4-Fe-III [extracellular space] + H2O [cytosol_10] + MNXM3 [cytosol_10] -> MNXM1 [cytosol_10] + MNXM40333 [cytosol_10] + MNXM9 [cytosol_10] + MNXM146231 [cytosol_10]
   Genes: HLX51_01900

5708. MNXR104260_e10
   H2O [cytosol_10] + MNXM3 [cytosol_10] + MNXM145924 [cytosol_10] -> Salmochelin-S4 [extracellular space] + MNXM1 [cytosol_10] + MNXM40333 [cytosol_10] + MNXM9 [cytosol_10]
   Genes: HLX51_04545

5709. MNXR162653_e10
   Serine-glutamine-glycine tripeptide [extracellular space] + H2O [cytosol_10] + MNXM3 [cytosol_10] -> MNXM1 [cytosol_10] + MNXM40333 [cytosol_10] + MNXM9 [cytosol_10] + MNXM1094117 [cytosol_10]
   Genes: HLX51_14290 or HLX51_14300

5710. MNXR104351_e10
   L-Serine [extracellular space] + H2O [cytosol_10] + MNXM3 [cytosol_10] -> MNXM1 [cytosol_10] + MNXM40333 [cytosol_10] + MNXM9 [cytosol_10] + MNXM737787 [cytosol_10]
   Genes: HLX51_14395

5711. MNXR104352_e10
   H+ [extracellular space] + L-Serine [extracellular space] -> MNXM1 [cytosol_10] + MNXM737787 [cytosol_10]

5712. MNXR162683_e10
   H2O [cytosol_10] + MNXM3 [cytosol_10] + MNXM1105063 [cytosol_10] -> Staphyloferrin A [extracellular space] + MNXM1 [cytosol_10] + MNXM40333 [cytosol_10] + MNXM9 [cytosol_10]
   Genes: HLX51_05590 and HLX51_11545

5713. MNXR162685_e10
   Iron bound extracellular staphyloferrin A [extracellular space] + H2O [cytosol_10] + MNXM3 [cytosol_10] -> MNXM1 [cytosol_10] + MNXM40333 [cytosol_10] + MNXM9 [cytosol_10] + MNXM726711 [cytosol_10] + MNXM1105063 [cytosol_10]
   Genes: HLX51_03650 and HLX51_05590 and HLX51_11545

5714. MNXR104645_e10
   H2O [cytosol_10] + MNXM3 [cytosol_10] + MNXM1949 [extracellular space] -> MNXM1 [cytosol_10] + MNXM40333 [cytosol_10] + MNXM9 [cytosol_10] + MNXM1949 [cytosol_10]
   Genes: HLX51_01060 or (HLX51_03450 and HLX51_05470)

5715. MNXR104655_e10
   Sulfate [extracellular space] + H2O [cytosol_10] + MNXM3 [cytosol_10] -> MNXM1 [cytosol_10] + MNXM40333 [cytosol_10] + MNXM9 [cytosol_10] + MNXM58 [cytosol_10]
   Genes: HLX51_13470

5716. MNXR104732_e10
   Taurine [extracellular space] + H2O [cytosol_10] + MNXM3 [cytosol_10] -> MNXM1 [cytosol_10] + MNXM40333 [cytosol_10] + MNXM9 [cytosol_10] + MNXM282 [cytosol_10]
   Genes: none (spontaneous)

5717. MNXR188928_e10
   Trehalose [extracellular space] + H2O [cytosol_10] + MNXM3 [cytosol_10] -> MNXM1 [cytosol_10] + MNXM40333 [cytosol_10] + MNXM9 [cytosol_10] + MNXM1106022 [cytosol_10]
   Genes: HLX51_12585 or HLX51_13960 or (HLX51_12580 and HLX51_12585)

5718. MNXR163107_e10
   L-Tryptophan [extracellular space] + H2O [cytosol_10] + MNXM3 [cytosol_10] -> MNXM1 [cytosol_10] + MNXM40333 [cytosol_10] + MNXM9 [cytosol_10] + MNXM741553 [cytosol_10]
   Genes: HLX51_07485 or HLX51_13285

5719. MNXR174895_e10
   L-Tyrosine [extracellular space] + H2O [cytosol_10] + MNXM3 [cytosol_10] -> MNXM1 [cytosol_10] + MNXM40333 [cytosol_10] + MNXM9 [cytosol_10] + MNXM76 [cytosol_10]
   Genes: HLX51_10720

5720. MNXR105297_e10
   Pentanesulfonate [extracellular space] + H2O [cytosol_10] + MNXM3 [cytosol_10] -> MNXM1 [cytosol_10] + MNXM40333 [cytosol_10] + MNXM9 [cytosol_10] + MNXM73204 [cytosol_10]
   Genes: HLX51_05065

5721. MNXR99149_e6
   H+ [extracellular space] + Tetradecenoate (n-C14:1) [extracellular space] + MNXM3 [cytosol_6] + MNXM727276 [cytosol_6] -> MNXM1 [cytosol_6] + MNXM11 [cytosol_6] + MNXM728294 [cytosol_6] + MNXM2290 [cytosol_6]
   Genes: HLX48_RS00875 or HLX48_RS05570

5722. MNXR191010_e6
   H+ [extracellular space] + MNXM108 [extracellular space] + MNXM3 [cytosol_6] + MNXM727276 [cytosol_6] -> MNXM1 [cytosol_6] + MNXM11 [cytosol_6] + MNXM728294 [cytosol_6] + MNXM1106160 [cytosol_6]
   Genes: HLX48_RS00875 or HLX48_RS05570

5723. MNXR191014_e6
   H+ [extracellular space] + Hexadecenoate (n-C16:1) [extracellular space] + MNXM3 [cytosol_6] + MNXM727276 [cytosol_6] -> MNXM1 [cytosol_6] + MNXM11 [cytosol_6] + MNXM728294 [cytosol_6] + MNXM1106135 [cytosol_6]
   Genes: HLX48_RS00875

5724. MNXR191018_e6
   H+ [extracellular space] + MNXM236 [extracellular space] + MNXM3 [cytosol_6] + MNXM727276 [cytosol_6] -> MNXM1 [cytosol_6] + MNXM11 [cytosol_6] + MNXM728294 [cytosol_6] + MNXM1104352 [cytosol_6]
   Genes: HLX48_RS00875 or HLX48_RS05570

5725. MNXR157250_e6
   H+ [extracellular space] + MNXM739463 [extracellular space] + MNXM3 [cytosol_6] + MNXM727276 [cytosol_6] -> MNXM1 [cytosol_6] + MNXM11 [cytosol_6] + MNXM728294 [cytosol_6] + MNXM4868 [cytosol_6]
   Genes: HLX48_RS00875 or HLX48_RS00945

5726. MNXR157251_e6
   H+ [extracellular space] + MNXM1094072 [extracellular space] + MNXM3 [cytosol_6] + MNXM727276 [cytosol_6] -> MNXM1 [cytosol_6] + MNXM11 [cytosol_6] + MNXM728294 [cytosol_6] + MNXM1094074 [cytosol_6]
   Genes: HLX48_RS00875 or HLX48_RS00945

5727. MNXR157253_e6
   H+ [extracellular space] + MNXM1108069 [extracellular space] + MNXM3 [cytosol_6] + MNXM727276 [cytosol_6] -> MNXM1 [cytosol_6] + MNXM11 [cytosol_6] + MNXM728294 [cytosol_6] + MNXM735506 [cytosol_6]
   Genes: HLX48_RS00875

5728. MNXR99203_e6
   H+ [extracellular space] + MNXM3382 [extracellular space] + MNXM3 [cytosol_6] + MNXM727276 [cytosol_6] -> MNXM1 [cytosol_6] + MNXM11 [cytosol_6] + MNXM728294 [cytosol_6] + MNXM733470 [cytosol_6]
   Genes: HLX48_RS00875

5729. MNXR99204_e6
   H+ [extracellular space] + MNXM1653 [extracellular space] + MNXM3 [cytosol_6] + MNXM727276 [cytosol_6] -> MNXM1 [cytosol_6] + MNXM11 [cytosol_6] + MNXM728294 [cytosol_6] + MNXM1103616 [cytosol_6]
   Genes: HLX48_RS00875 or HLX48_RS00945

5730. MNXR157257_e6
   H+ [extracellular space] + MNXM1093203 [extracellular space] + MNXM3 [cytosol_6] + MNXM727276 [cytosol_6] -> MNXM1 [cytosol_6] + MNXM11 [cytosol_6] + MNXM728294 [cytosol_6] + MNXM1093205 [cytosol_6]
   Genes: HLX48_RS00875

5731. MNXR191039_e6
   H+ [extracellular space] + MNXM750 [extracellular space] + MNXM3 [cytosol_6] + MNXM727276 [cytosol_6] -> MNXM1 [cytosol_6] + MNXM11 [cytosol_6] + MNXM728294 [cytosol_6] + MNXM1093479 [cytosol_6]
   Genes: HLX48_RS00875

5732. MNXR157259_e6
   H+ [extracellular space] + MNXM12480 [extracellular space] + MNXM3 [cytosol_6] + MNXM727276 [cytosol_6] -> MNXM1 [cytosol_6] + MNXM11 [cytosol_6] + MNXM728294 [cytosol_6] + MNXM1093438 [cytosol_6]
   Genes: HLX48_RS00875 or HLX48_RS00945

5733. MNXR157260_e6
   H+ [extracellular space] + MNXM1093966 [extracellular space] + MNXM3 [cytosol_6] + MNXM727276 [cytosol_6] -> MNXM1 [cytosol_6] + MNXM11 [cytosol_6] + MNXM728294 [cytosol_6] + MNXM1093834 [cytosol_6]
   Genes: HLX48_RS00875 or HLX48_RS00945

5734. MNXR157261_e6
   H+ [extracellular space] + MNXM1093971 [extracellular space] + MNXM3 [cytosol_6] + MNXM727276 [cytosol_6] -> MNXM1 [cytosol_6] + MNXM11 [cytosol_6] + MNXM728294 [cytosol_6] + MNXM1094026 [cytosol_6]
   Genes: HLX48_RS00875 or HLX48_RS00945

5735. MNXR157262_e6
   H+ [extracellular space] + MNXM1093968 [extracellular space] + MNXM3 [cytosol_6] + MNXM727276 [cytosol_6] -> MNXM1 [cytosol_6] + MNXM11 [cytosol_6] + MNXM728294 [cytosol_6] + MNXM1094001 [cytosol_6]
   Genes: HLX48_RS00875 or HLX48_RS00945

5736. MNXR157263_e6
   H+ [extracellular space] + MNXM1093967 [extracellular space] + MNXM3 [cytosol_6] + MNXM727276 [cytosol_6] -> MNXM1 [cytosol_6] + MNXM11 [cytosol_6] + MNXM728294 [cytosol_6] + MNXM1093997 [cytosol_6]
   Genes: HLX48_RS00875 or HLX48_RS00945

5737. MNXR157264_e6
   H+ [extracellular space] + MNXM1093970 [extracellular space] + MNXM3 [cytosol_6] + MNXM727276 [cytosol_6] -> MNXM1 [cytosol_6] + MNXM11 [cytosol_6] + MNXM728294 [cytosol_6] + MNXM1094015 [cytosol_6]
   Genes: HLX48_RS00875 or HLX48_RS00945

5738. MNXR157265_e6
   H+ [extracellular space] + MNXM1093969 [extracellular space] + MNXM3 [cytosol_6] + MNXM727276 [cytosol_6] -> MNXM1 [cytosol_6] + MNXM11 [cytosol_6] + MNXM728294 [cytosol_6] + MNXM1094013 [cytosol_6]
   Genes: HLX48_RS00875 or HLX48_RS00945

5739. MNXR157266_e6
   H+ [extracellular space] + 6 acetylthiohexanoic acid [extracellular space] + MNXM3 [cytosol_6] + MNXM727276 [cytosol_6] -> MNXM1 [cytosol_6] + MNXM11 [cytosol_6] + MNXM728294 [cytosol_6] + MNXM1091996 [cytosol_6]
   Genes: HLX48_RS00875

5740. MNXR191426_e6
   Fe(III)dicitrate [extracellular space] + H2O [cytosol_6] + MNXM3 [cytosol_6] -> MNXM1 [cytosol_6] + MNXM40333 [cytosol_6] + MNXM9 [cytosol_6] + MNXM1107801 [cytosol_6]
   Genes: HLX48_RS04505

5741. MNXR99508_e6
   Fe(III)dicitrate [extracellular space] + H2O [cytosol_6] + MNXM3 [cytosol_6] -> MNXM1 [cytosol_6] + MNXM40333 [cytosol_6] + MNXM9 [cytosol_6] + 2 MNXM1107753 [cytosol_6] + MNXM726712 [cytosol_6]
   Genes: HLX48_RS09215

5742. MNXR99542_e6
   H2O [cytosol_6] + MNXM3 [cytosol_6] + MNXM883 [cytosol_6] -> Enterochelin [extracellular space] + MNXM1 [cytosol_6] + MNXM40333 [cytosol_6] + MNXM9 [cytosol_6]

5743. MNXR99546_e6
   MNXM730707 [extracellular space] + H2O [cytosol_6] + MNXM3 [cytosol_6] -> MNXM1 [cytosol_6] + MNXM40333 [cytosol_6] + MNXM9 [cytosol_6] + MNXM730707 [cytosol_6]
   Genes: HLX48_RS00550 or HLX48_RS10105

5744. MNXR152159_e6
   MNXM730514 [extracellular space] + H2O [cytosol_6] + MNXM3 [cytosol_6] -> MNXM1 [cytosol_6] + MNXM40333 [cytosol_6] + MNXM9 [cytosol_6] + MNXM730514 [cytosol_6]
   Genes: HLX48_RS03865

5745. MNXR99873_e6
   MNXM367 [extracellular space] + H2O [cytosol_6] + MNXM3 [cytosol_6] -> MNXM1 [cytosol_6] + MNXM40333 [cytosol_6] + MNXM9 [cytosol_6] + MNXM367 [cytosol_6]
   Genes: HLX48_RS05920

5746. MNXR153695_e6
   Sn-Glycero-3-phosphoethanolamine [extracellular space] + H2O [cytosol_6] + MNXM3 [cytosol_6] -> MNXM1 [cytosol_6] + MNXM40333 [cytosol_6] + MNXM9 [cytosol_6] + MNXM1106082 [cytosol_6]
   Genes: HLX48_RS06420 and HLX48_RS06425 and HLX48_RS06430 and HLX48_RS06435

5747. MNXR99885_e6
   MNXM1106891 [extracellular space] + H2O [cytosol_6] + MNXM3 [cytosol_6] -> MNXM1 [cytosol_6] + MNXM40333 [cytosol_6] + MNXM9 [cytosol_6] + MNXM1106891 [cytosol_6]
   Genes: HLX48_RS06420 and HLX48_RS06425 and HLX48_RS06430 and HLX48_RS06435

5748. MNXR99887_e6
   MNXM1517 [extracellular space] + H2O [cytosol_6] + MNXM3 [cytosol_6] -> MNXM1 [cytosol_6] + MNXM40333 [cytosol_6] + MNXM9 [cytosol_6] + MNXM1517 [cytosol_6]
   Genes: HLX48_RS06420 and HLX48_RS06425 and HLX48_RS06430 and HLX48_RS06435

5749. MNXR153699_e6
   MNXM741693 [extracellular space] + H2O [cytosol_6] + MNXM3 [cytosol_6] -> MNXM1 [cytosol_6] + MNXM40333 [cytosol_6] + MNXM9 [cytosol_6] + MNXM741693 [cytosol_6]
   Genes: HLX48_RS01220

5750. MNXR100236_e6
   D-Glucose [extracellular space] + H2O [cytosol_6] + MNXM3 [cytosol_6] -> MNXM1 [cytosol_6] + MNXM40333 [cytosol_6] + MNXM9 [cytosol_6] + MNXM1137670 [cytosol_6]
   Genes: HLX48_RS07740 or HLX48_RS11695 or (HLX48_RS07740 and HLX48_RS11695)

5751. MNXR100258_e6
   L-Glutamine [extracellular space] + H2O [cytosol_6] + MNXM3 [cytosol_6] -> MNXM1 [cytosol_6] + MNXM40333 [cytosol_6] + MNXM9 [cytosol_6] + MNXM37 [cytosol_6]

5752. MNXR100318_e6
   MNXM2527 [extracellular space] + H2O [cytosol_6] + MNXM3 [cytosol_6] -> MNXM1 [cytosol_6] + MNXM40333 [cytosol_6] + MNXM9 [cytosol_6] + MNXM2527 [cytosol_6]
   Genes: HLX48_RS06420 and HLX48_RS06425 and HLX48_RS06430 and HLX48_RS06435

5753. MNXR100320_e6
   Glycerol 3-phosphate [extracellular space] + H2O [cytosol_6] + MNXM3 [cytosol_6] -> MNXM1 [cytosol_6] + MNXM40333 [cytosol_6] + MNXM9 [cytosol_6] + MNXM66 [cytosol_6]
   Genes: HLX48_RS01550

5754. MNXR100334_e6
   H+ [extracellular space] + Glycolate [extracellular space] -> MNXM1 [cytosol_6] + MNXM222 [cytosol_6]
   Genes: HLX48_RS04175

5755. MNXR157862_e6
   Gly-Cys [extracellular space] + H2O [cytosol_6] + MNXM3 [cytosol_6] -> MNXM40333 [cytosol_6] + MNXM9 [cytosol_6] + MNXM1093058 [cytosol_6]
   Genes: HLX48_RS06550

5756. MNXR157864_e6
   L glycinylglutamine [extracellular space] + H2O [cytosol_6] + MNXM3 [cytosol_6] -> MNXM1 [cytosol_6] + MNXM40333 [cytosol_6] + MNXM9 [cytosol_6] + MNXM1093067 [cytosol_6]
   Genes: HLX48_RS09935

5757. MNXR157865_e6
   Gly-Gln [extracellular space] + H2O [cytosol_6] + MNXM3 [cytosol_6] -> MNXM1 [cytosol_6] + MNXM40333 [cytosol_6] + MNXM9 [cytosol_6] + MNXM1093059 [cytosol_6]
   Genes: HLX48_RS07500 and HLX48_RS07505 and HLX48_RS07515

5758. MNXR157866_e6
   L glycinylglutamate [extracellular space] + H2O [cytosol_6] + MNXM3 [cytosol_6] -> MNXM1 [cytosol_6] + MNXM40333 [cytosol_6] + MNXM9 [cytosol_6] + MNXM1093068 [cytosol_6]
   Genes: HLX48_RS10255 or HLX48_RS11205

5759. MNXR157867_e6
   Glycine-glycine-glutamine tripeptide [extracellular space] + H2O [cytosol_6] + MNXM3 [cytosol_6] -> MNXM1 [cytosol_6] + MNXM40333 [cytosol_6] + MNXM9 [cytosol_6] + MNXM1093069 [cytosol_6]
   Genes: HLX48_RS07500 and HLX48_RS07505 and HLX48_RS07515

5760. MNXR174970_e6
   Glycylglycine [extracellular space] + H2O [cytosol_6] + MNXM3 [cytosol_6] -> MNXM1 [cytosol_6] + MNXM40333 [cytosol_6] + MNXM9 [cytosol_6] + MNXM727715 [cytosol_6]
   Genes: HLX48_RS00165 or HLX48_RS06545

5761. MNXR157873_e6
   Gly-Leu [extracellular space] + H2O [cytosol_6] + MNXM3 [cytosol_6] -> MNXM40333 [cytosol_6] + MNXM9 [cytosol_6] + MNXM1093060 [cytosol_6]
   Genes: HLX48_RS07500 and HLX48_RS07505 and HLX48_RS07515

5762. MNXR157878_e6
   L Glycinylmethionine [extracellular space] + H2O [cytosol_6] + MNXM3 [cytosol_6] -> MNXM1 [cytosol_6] + MNXM40333 [cytosol_6] + MNXM9 [cytosol_6] + MNXM1093070 [cytosol_6]
   Genes: HLX48_RS09935

5763. MNXR157879_e6
   Gly-Met [extracellular space] + H2O [cytosol_6] + MNXM3 [cytosol_6] -> MNXM1 [cytosol_6] + MNXM40333 [cytosol_6] + MNXM9 [cytosol_6] + MNXM1093061 [cytosol_6]
   Genes: HLX48_RS12655

5764. MNXR157882_e6
   Glycylphenylalanine [extracellular space] + H2O [cytosol_6] + MNXM3 [cytosol_6] -> MNXM1 [cytosol_6] + MNXM40333 [cytosol_6] + MNXM9 [cytosol_6] + MNXM739788 [cytosol_6]
   Genes: HLX48_RS09935

5765. MNXR157883_e6
   Gly-Phe [extracellular space] + H2O [cytosol_6] + MNXM3 [cytosol_6] -> MNXM40333 [cytosol_6] + MNXM9 [cytosol_6] + MNXM1093062 [cytosol_6]
   Genes: HLX48_RS07500 and HLX48_RS07505 and HLX48_RS07515

5766. MNXR157885_e6
   L glycinylserine [extracellular space] + H2O [cytosol_6] + MNXM3 [cytosol_6] -> MNXM1 [cytosol_6] + MNXM40333 [cytosol_6] + MNXM9 [cytosol_6] + MNXM1093071 [cytosol_6]
   Genes: HLX48_RS10760

5767. MNXR157889_e6
   Gly-Tyr [extracellular space] + H2O [cytosol_6] + MNXM3 [cytosol_6] -> MNXM40333 [cytosol_6] + MNXM9 [cytosol_6] + MNXM1093063 [cytosol_6]
   Genes: HLX48_RS02595 or HLX48_RS05260 or HLX48_RS06195

5768. MNXR158201_e6
   L histidinylglycine [extracellular space] + H2O [cytosol_6] + MNXM3 [cytosol_6] -> MNXM1 [cytosol_6] + MNXM40333 [cytosol_6] + MNXM9 [cytosol_6] + MNXM1093180 [cytosol_6]
   Genes: HLX48_RS07500 and HLX48_RS07505 and HLX48_RS07515

5769. MNXR158204_e6
   L histidinylhistidine [extracellular space] + H2O [cytosol_6] + MNXM3 [cytosol_6] -> MNXM1 [cytosol_6] + MNXM40333 [cytosol_6] + MNXM9 [cytosol_6] + MNXM1093181 [cytosol_6]
   Genes: HLX48_RS07140 or HLX48_RS11245

5770. MNXR100644_e6
   L-Histidine [extracellular space] + H2O [cytosol_6] + MNXM3 [cytosol_6] -> MNXM1 [cytosol_6] + MNXM40333 [cytosol_6] + MNXM9 [cytosol_6] + MNXM1107769 [cytosol_6]
   Genes: HLX48_RS01880

5771. MNXR191962_e6
   H+ [extracellular space] + Hypoxanthine [extracellular space] -> MNXM1 [cytosol_6] + MNXM732487 [cytosol_6]
   Genes: (HLX48_RS05225 and HLX48_RS05230) or (HLX48_RS05225 and HLX48_RS07155)

5772. MNXR100791_e6
   MNXM518 [cytosol_6] -> MNXM518 [extracellular space]
   Genes: HLX48_RS01185

5773. MNXR100791_e6_r
   MNXM518 [extracellular space] -> MNXM518 [cytosol_6]
   Genes: HLX48_RS08310

5774. MNXR100791_e7_r
   MNXM518 [extracellular space] -> MNXM518 [cytosol_7]
   Genes: HLX49_RS00220 or (HLX49_RS00220 and HLX49_RS00215)

5775. MNXR100791_e7
   MNXM518 [cytosol_7] -> MNXM518 [extracellular space]
   Genes: HLX49_RS08270 or HLX49_RS12760

5776. MNXR100791_e13_r
   MNXM518 [extracellular space] -> MNXM518 [cytosol_13]
   Genes: HLV40_RS00240

5777. MNXR100791_e13
   MNXM518 [cytosol_13] -> MNXM518 [extracellular space]
   Genes: HLV40_RS00280

5778. MNXR100791_e14_r
   MNXM518 [extracellular space] -> MNXM518 [cytosol_14]
   Genes: HLV39_RS06785

5779. MNXR100791_e14
   MNXM518 [cytosol_14] -> MNXM518 [extracellular space]
   Genes: HLV39_RS13230

5780. MNXR100791_e9_r
   MNXM518 [extracellular space] -> MNXM518 [cytosol_9]

5781. MNXR100791_e9
   MNXM518 [cytosol_9] -> MNXM518 [extracellular space]
   Genes: HLX52_07770

5782. MNXR100791_e3_r
   MNXM518 [extracellular space] -> MNXM518 [cytosol_3]
   Genes: HLX45_09030

5783. MNXR100791_e3
   MNXM518 [cytosol_3] -> MNXM518 [extracellular space]

5784. MNXR100821_e6
   L-Isoleucine [extracellular space] + H2O [cytosol_6] + MNXM3 [cytosol_6] -> MNXM1 [cytosol_6] + MNXM40333 [cytosol_6] + MNXM9 [cytosol_6] + MNXM728337 [cytosol_6]
   Genes: HLX48_RS07905

5785. MNXR100822_e6
   H+ [extracellular space] + L-Isoleucine [extracellular space] -> MNXM1 [cytosol_6] + MNXM728337 [cytosol_6]
   Genes: HLX48_RS01135

5786. MNXR159169_e6
   Leucylleucine [extracellular space] + H2O [cytosol_6] + MNXM3 [cytosol_6] -> MNXM729832 [cytosol_6] + MNXM1 [cytosol_6] + MNXM40333 [cytosol_6] + MNXM9 [cytosol_6]
   Genes: HLX48_RS06020 or HLX48_RS11210

5787. MNXR159494_e6
   Lysine-glutamine-glycine tripeptide [extracellular space] + H2O [cytosol_6] + MNXM3 [cytosol_6] -> MNXM1 [cytosol_6] + MNXM40333 [cytosol_6] + MNXM9 [cytosol_6] + MNXM1093318 [cytosol_6]
   Genes: HLX48_RS02595 or HLX48_RS05260 or HLX48_RS06195

5788. MNXR145505_e6
   Maltoheptaose [extracellular space] + H2O [cytosol_6] + MNXM3 [cytosol_6] -> MNXM1 [cytosol_6] + MNXM40333 [cytosol_6] + MNXM9 [cytosol_6] + MNXM1104130 [cytosol_6]
   Genes: HLX48_RS00235

5789. MNXR188341_e6
   Maltohexaose [extracellular space] + H2O [cytosol_6] + MNXM3 [cytosol_6] -> MNXM1 [cytosol_6] + MNXM40333 [cytosol_6] + MNXM9 [cytosol_6] + MNXM1093344 [cytosol_6]
   Genes: HLX48_RS10080 and HLX48_RS10090 and HLX48_RS10060 and HLX48_RS10085

5790. MNXR188345_e6
   H2O [cytosol_6] + MNXM3 [cytosol_6] + MNXM1104039 [extracellular space] -> MNXM1 [cytosol_6] + MNXM40333 [cytosol_6] + MNXM9 [cytosol_6] + MNXM1104039 [cytosol_6]
   Genes: HLX48_RS00235

5791. MNXR188349_e6
   Maltotriose [extracellular space] + H2O [cytosol_6] + MNXM3 [cytosol_6] -> MNXM1 [cytosol_6] + MNXM40333 [cytosol_6] + MNXM9 [cytosol_6] + MNXM1104527 [cytosol_6]
   Genes: HLX48_RS10080 and HLX48_RS10090 and HLX48_RS10060 and HLX48_RS10085

5792. MNXR188353_e6
   H2O [cytosol_6] + MNXM3 [cytosol_6] + MNXM1104617 [extracellular space] -> MNXM1 [cytosol_6] + MNXM40333 [cytosol_6] + MNXM9 [cytosol_6] + MNXM1104617 [cytosol_6]
   Genes: HLX48_RS00235 or HLX48_RS00240 or (HLX48_RS00240 and HLX48_RS06435) or (HLX48_RS00245 and HLX48_RS06435 and HLX48_RS10755)

5793. MNXR174892_e6
   Maltose [extracellular space] + H2O [cytosol_6] + MNXM3 [cytosol_6] -> MNXM1 [cytosol_6] + MNXM40333 [cytosol_6] + MNXM9 [cytosol_6] + MNXM1106000 [cytosol_6]
   Genes: HLX48_RS07740 or (HLX48_RS07740 and HLX48_RS11695)

5794. MNXR101472_e6
   D-Methionine [extracellular space] + H2O [cytosol_6] + MNXM3 [cytosol_6] -> MNXM1 [cytosol_6] + MNXM40333 [cytosol_6] + MNXM9 [cytosol_6] + MNXM1275 [cytosol_6]
   Genes: HLX48_RS02840

5795. MNXR189550_e6
   MNXM1106044 [extracellular space] + H2O [cytosol_6] + MNXM3 [cytosol_6] -> MNXM1 [cytosol_6] + MNXM40333 [cytosol_6] + MNXM9 [cytosol_6] + MNXM1106044 [cytosol_6]
   Genes: HLX48_RS00190 or HLX48_RS02595 or HLX48_RS05260 or HLX48_RS06195 or HLX48_RS11085

5796. MNXR159762_e6
   Sodium [extracellular space] + H2O [cytosol_6] + MNXM3 [cytosol_6] -> MNXM1 [cytosol_6] + MNXM40333 [cytosol_6] + MNXM9 [cytosol_6] + MNXM27 [cytosol_6]
   Genes: HLX48_RS10540

5797. MNXR102304_e6
   H2O [cytosol_6] + MNXM3 [cytosol_6] + MNXM90509 [cytosol_6] -> 1,2-didodecanoyl-sn-glycerol 3-phosphate [extracellular space] + MNXM1 [cytosol_6] + MNXM40333 [cytosol_6] + MNXM9 [cytosol_6]
   Genes: HLX48_RS00535 or HLX48_RS04415

5798. MNXR145876_e6
   H2O [cytosol_6] + MNXM3 [cytosol_6] + MNXM737414 [cytosol_6] -> 1,2-ditetradecanoyl-sn-glycerol 3-phosphate [extracellular space] + MNXM1 [cytosol_6] + MNXM40333 [cytosol_6] + MNXM9 [cytosol_6]
   Genes: HLX48_RS00535 or HLX48_RS04415

5799. MNXR102306_e6
   H2O [cytosol_6] + MNXM3 [cytosol_6] + MNXM90512 [cytosol_6] -> 1,2-ditetradec-7-enoyl-sn-glycerol 3-phosphate [extracellular space] + MNXM1 [cytosol_6] + MNXM40333 [cytosol_6] + MNXM9 [cytosol_6]
   Genes: HLX48_RS00305 or HLX48_RS00535 or HLX48_RS04415

5800. MNXR145879_e6
   H2O [cytosol_6] + MNXM3 [cytosol_6] + MNXM731668 [cytosol_6] -> 1,2-dihexadecanoyl-sn-glycerol 3-phosphate [extracellular space] + MNXM1 [cytosol_6] + MNXM40333 [cytosol_6] + MNXM9 [cytosol_6]
   Genes: HLX48_RS00305 or HLX48_RS00535 or HLX48_RS04415

5801. MNXR102308_e6
   H2O [cytosol_6] + MNXM3 [cytosol_6] + MNXM90510 [cytosol_6] -> 1,2-dihexadec-9-enoyl-sn-glycerol 3-phosphate [extracellular space] + MNXM1 [cytosol_6] + MNXM40333 [cytosol_6] + MNXM9 [cytosol_6]
   Genes: HLX48_RS00305 or HLX48_RS00535 or HLX48_RS04415

5802. MNXR145880_e6
   H2O [cytosol_6] + MNXM3 [cytosol_6] + MNXM737489 [cytosol_6] -> 1,2-dioctadecanoyl-sn-glycerol 3-phosphate [extracellular space] + MNXM1 [cytosol_6] + MNXM40333 [cytosol_6] + MNXM9 [cytosol_6]
   Genes: HLX48_RS00305 or HLX48_RS00535 or HLX48_RS04415

5803. MNXR102310_e6
   H2O [cytosol_6] + MNXM3 [cytosol_6] + MNXM90511 [cytosol_6] -> 1,2-dioctadec-11-enoyl-sn-glycerol 3-phosphate [extracellular space] + MNXM1 [cytosol_6] + MNXM40333 [cytosol_6] + MNXM9 [cytosol_6]

5804. MNXR102441_e6
   H2O [cytosol_6] + MNXM3 [cytosol_6] + MNXM733471 [cytosol_6] -> Phosphatidylethanolamine (didodecanoyl, n-C12:0) [extracellular space] + MNXM1 [cytosol_6] + MNXM40333 [cytosol_6] + MNXM9 [cytosol_6]
   Genes: HLX48_RS00305 or HLX48_RS00535 or HLX48_RS04415

5805. MNXR102442_e6
   H2O [cytosol_6] + MNXM3 [cytosol_6] + MNXM733473 [cytosol_6] -> MNXM733473 [extracellular space] + MNXM1 [cytosol_6] + MNXM40333 [cytosol_6] + MNXM9 [cytosol_6]
   Genes: HLX48_RS00305 or HLX48_RS00535 or HLX48_RS04415

5806. MNXR102443_e6
   H2O [cytosol_6] + MNXM3 [cytosol_6] + MNXM3693 [cytosol_6] -> Phosphatidylethanolamine (ditetradec-7-enoyl, n-C14:1) [extracellular space] + MNXM1 [cytosol_6] + MNXM40333 [cytosol_6] + MNXM9 [cytosol_6]
   Genes: HLX48_RS00305 or HLX48_RS00535 or HLX48_RS04415

5807. MNXR102444_e6
   H2O [cytosol_6] + MNXM3 [cytosol_6] + MNXM32178 [cytosol_6] -> MNXM32178 [extracellular space] + MNXM1 [cytosol_6] + MNXM40333 [cytosol_6] + MNXM9 [cytosol_6]
   Genes: HLX48_RS00305 or HLX48_RS00535 or HLX48_RS04415

5808. MNXR102445_e6
   H2O [cytosol_6] + MNXM3 [cytosol_6] + MNXM739592 [cytosol_6] -> Phosphatidylethanolamine (dihexadec-9enoyl, n-C16:1) [extracellular space] + MNXM1 [cytosol_6] + MNXM40333 [cytosol_6] + MNXM9 [cytosol_6]
   Genes: HLX48_RS00305 or HLX48_RS00535 or HLX48_RS04415

5809. MNXR145933_e6
   H2O [cytosol_6] + MNXM3 [cytosol_6] + MNXM733922 [cytosol_6] -> MNXM733922 [extracellular space] + MNXM1 [cytosol_6] + MNXM40333 [cytosol_6] + MNXM9 [cytosol_6]
   Genes: HLX48_RS00305 or HLX48_RS00535 or HLX48_RS04415

5810. MNXR102459_e6
   H2O [cytosol_6] + MNXM3 [cytosol_6] + MNXM2150 [cytosol_6] -> MNXM2150 [extracellular space] + MNXM1 [cytosol_6] + MNXM40333 [cytosol_6] + MNXM9 [cytosol_6]

5811. MNXR102516_e6
   H2O [cytosol_6] + MNXM3 [cytosol_6] + MNXM1771 [cytosol_6] -> Phosphatidylglycerol (didodecanoyl, n-C12:0) [extracellular space] + MNXM1 [cytosol_6] + MNXM40333 [cytosol_6] + MNXM9 [cytosol_6]
   Genes: HLX48_RS00305 or HLX48_RS00535 or HLX48_RS04415

5812. MNXR102517_e6
   H2O [cytosol_6] + MNXM3 [cytosol_6] + MNXM737417 [cytosol_6] -> Phosphatidylglycerol (ditetradecanoyl, n-C14:0) [extracellular space] + MNXM1 [cytosol_6] + MNXM40333 [cytosol_6] + MNXM9 [cytosol_6]
   Genes: HLX48_RS00305 or HLX48_RS00535 or HLX48_RS04415

5813. MNXR102518_e6
   H2O [cytosol_6] + MNXM3 [cytosol_6] + MNXM2029 [cytosol_6] -> Phosphatidylglycerol (ditetradec-7-enoyl, n-C14:1) [extracellular space] + MNXM1 [cytosol_6] + MNXM40333 [cytosol_6] + MNXM9 [cytosol_6]
   Genes: HLX48_RS00305 or HLX48_RS00535 or HLX48_RS04415

5814. MNXR145954_e6
   H2O [cytosol_6] + MNXM3 [cytosol_6] + MNXM734041 [cytosol_6] -> Phosphatidylglycerol (dihexadecanoyl, n-C16:0) [extracellular space] + MNXM1 [cytosol_6] + MNXM40333 [cytosol_6] + MNXM9 [cytosol_6]
   Genes: HLX48_RS00305 or HLX48_RS00535 or HLX48_RS04415

5815. MNXR145956_e6
   H2O [cytosol_6] + MNXM3 [cytosol_6] + MNXM739991 [cytosol_6] -> Phosphatidylglycerol (dihexadec-9-enoyl, n-C16:1) [extracellular space] + MNXM1 [cytosol_6] + MNXM40333 [cytosol_6] + MNXM9 [cytosol_6]
   Genes: HLX48_RS00305 or HLX48_RS00535 or HLX48_RS04415

5816. MNXR145958_e6
   H2O [cytosol_6] + MNXM3 [cytosol_6] + MNXM737492 [cytosol_6] -> Phosphatidylglycerol (dioctadecanoyl, n-C18:0) [extracellular space] + MNXM1 [cytosol_6] + MNXM40333 [cytosol_6] + MNXM9 [cytosol_6]
   Genes: HLX48_RS00305 or HLX48_RS00535 or HLX48_RS04415

5817. MNXR102524_e6
   H2O [cytosol_6] + MNXM3 [cytosol_6] + MNXM731815 [cytosol_6] -> Phosphatidylglycerol (dioctadec-11-enoyl, n-C18:1) [extracellular space] + MNXM1 [cytosol_6] + MNXM40333 [cytosol_6] + MNXM9 [cytosol_6]
   Genes: HLX48_RS00770 or HLX48_RS11945 or HLX48_RS12500

5818. MNXR102550_e6
   H2O [cytosol_6] + MNXM3 [cytosol_6] + MNXM5266 [cytosol_6] -> Phosphatidylglycerophosphate (didodecanoyl, n-C12:0) [extracellular space] + MNXM1 [cytosol_6] + MNXM40333 [cytosol_6] + MNXM9 [cytosol_6]
   Genes: HLX48_RS00305 or HLX48_RS00535 or HLX48_RS04415

5819. MNXR102551_e6
   H2O [cytosol_6] + MNXM3 [cytosol_6] + MNXM5272 [cytosol_6] -> Phosphatidylglycerophosphate (ditetradecanoyl, n-C14:0) [extracellular space] + MNXM1 [cytosol_6] + MNXM40333 [cytosol_6] + MNXM9 [cytosol_6]
   Genes: HLX48_RS00305 or HLX48_RS00535 or HLX48_RS04415

5820. MNXR102552_e6
   H2O [cytosol_6] + MNXM3 [cytosol_6] + MNXM5271 [cytosol_6] -> MNXM5271 [extracellular space] + MNXM1 [cytosol_6] + MNXM40333 [cytosol_6] + MNXM9 [cytosol_6]
   Genes: HLX48_RS00305 or HLX48_RS00535 or HLX48_RS04415

5821. MNXR145974_e6
   H2O [cytosol_6] + MNXM3 [cytosol_6] + MNXM734044 [cytosol_6] -> Phosphatidylglycerophosphate (dihexadecanoyl, n-C16:0) [extracellular space] + MNXM1 [cytosol_6] + MNXM40333 [cytosol_6] + MNXM9 [cytosol_6]
   Genes: HLX48_RS00305 or HLX48_RS00535 or HLX48_RS04415

5822. MNXR145976_e6
   H2O [cytosol_6] + MNXM3 [cytosol_6] + MNXM739994 [cytosol_6] -> Phosphatidylglycerophosphate (dihexadec-9-enoyl, n-C16:1) [extracellular space] + MNXM1 [cytosol_6] + MNXM40333 [cytosol_6] + MNXM9 [cytosol_6]
   Genes: HLX48_RS00305 or HLX48_RS00535 or HLX48_RS04415

5823. MNXR145978_e6
   H2O [cytosol_6] + MNXM3 [cytosol_6] + MNXM739997 [cytosol_6] -> Phosphatidylglycerophosphate (dioctadecanoyl, n-C18:0) [extracellular space] + MNXM1 [cytosol_6] + MNXM40333 [cytosol_6] + MNXM9 [cytosol_6]
   Genes: HLX48_RS00305 or HLX48_RS00535 or HLX48_RS04415

5824. MNXR102558_e6
   H2O [cytosol_6] + MNXM3 [cytosol_6] + MNXM5269 [cytosol_6] -> Phosphatidylglycerophosphate (dioctadec-11-enoyl, n-C18:1) [extracellular space] + MNXM1 [cytosol_6] + MNXM40333 [cytosol_6] + MNXM9 [cytosol_6]
   Genes: HLX48_RS08475 or HLX48_RS10685

5825. MNXR123979_e6
   L-Phenylalanine [extracellular space] + H2O [cytosol_6] + MNXM3 [cytosol_6] -> MNXM1 [cytosol_6] + MNXM40333 [cytosol_6] + MNXM9 [cytosol_6] + MNXM741664 [cytosol_6]
   Genes: HLX48_RS09810

5826. MNXR102870_e6
   Phosphate [extracellular space] + H2O [cytosol_6] + MNXM3 [cytosol_6] -> MNXM1 [cytosol_6] + MNXM40333 [cytosol_6] + 2 MNXM9 [cytosol_6]
   Genes: HLX48_RS11685

5827. MNXR103092_e6
   H+ [extracellular space] + Propionate (n-C3:0) [extracellular space] -> MNXM1 [cytosol_6] + MNXM1094052 [cytosol_6]
   Genes: HLX48_RS03415 or HLX48_RS15060

5828. MNXR103093_e6
   Propionate (n-C3:0) [extracellular space] + Sodium [extracellular space] -> MNXM27 [cytosol_6] + MNXM1094052 [cytosol_6]
   Genes: HLX48_RS10140

5829. MNXR146130_e6
   L-Prolinylglycine [extracellular space] + H2O [cytosol_6] + MNXM3 [cytosol_6] -> MNXM1 [cytosol_6] + MNXM40333 [cytosol_6] + MNXM9 [cytosol_6] + MNXM739962 [cytosol_6]
   Genes: HLX48_RS01760

5830. MNXR104256_e6
   Salmochelin-S4-Fe-III [extracellular space] + H2O [cytosol_6] + MNXM3 [cytosol_6] -> MNXM1 [cytosol_6] + MNXM40333 [cytosol_6] + MNXM9 [cytosol_6] + MNXM146231 [cytosol_6]
   Genes: HLX48_RS00535

5831. MNXR104260_e6
   H2O [cytosol_6] + MNXM3 [cytosol_6] + MNXM145924 [cytosol_6] -> Salmochelin-S4 [extracellular space] + MNXM1 [cytosol_6] + MNXM40333 [cytosol_6] + MNXM9 [cytosol_6]
   Genes: HLX48_RS14270

5832. MNXR162653_e6
   Serine-glutamine-glycine tripeptide [extracellular space] + H2O [cytosol_6] + MNXM3 [cytosol_6] -> MNXM1 [cytosol_6] + MNXM40333 [cytosol_6] + MNXM9 [cytosol_6] + MNXM1094117 [cytosol_6]
   Genes: HLX48_RS02595 or HLX48_RS05260 or HLX48_RS06195